One subsystem of Path2Models BMID000000141905, a genome-scale metabolic model of Halorhodospira halophila (strain DSM 244 / SL1): 33 reactions and 42 genes.
The model assigns no subsystems; reactions are grouped by the KEGG pathway of their KEGG reaction, so a group may be only a fragment of its pathway. Arrows are two-way because the pipeline did not curate directions.

1. ATP:L-aspartate 4-phosphotransferase, EC 2.7.2.4
   ATP + L-aspartate(1-) ⇌ 4-phosphonato-L-aspartic acid(2-) + ADP  (intracellular)
   Genes: Hhal_1652 or MetaCyc_GI3I_1695_MONOMER
   KEGG R00480

2. L-Aspartate-4-semialdehyde:NADP+ oxidoreductase (phosphorylating), EC 1.2.1.11
   H(+) + 4-phosphonato-L-aspartic acid(2-) + NADPH ⇌ L-aspartate 4-semialdehyde + NADP(+) + phosphate  (intracellular)
   Genes: Hhal_1808 or MetaCyc_GI3I_1854_MONOMER
   KEGG R02291

3. L-Homoserine:NAD+ oxidoreductase, EC 1.1.1.3
   H(+) + NADH(2-) + L-aspartate 4-semialdehyde ⇌ L-homoserine zwitterion + NAD(+)  (intracellular)
   Genes: Hhal_0125
   KEGG R01773

4. L-homoserine:NADP+ oxidoreductase, EC 1.1.1.3
   H(+) + L-aspartate 4-semialdehyde + NADPH ⇌ L-homoserine zwitterion + NADP(+)  (intracellular)
   Genes: Hhal_0125 or MetaCyc_GI3I_128_MONOMER
   KEGG R01775

5. Acetyl-CoA:L-homoserine O-acetyltransferase, EC 2.3.1.31
   CoA + O-acetyl-L-homoserine zwitterion ⇌ acetyl-CoA(4-) + L-homoserine zwitterion  (intracellular)
   Genes: Hhal_0949 or MetaCyc_GI3I_981_MONOMER
   KEGG R01776

6. acetyl-CoA:L-serine O-acetyltransferase, EC 2.3.1.30
   CoA + O-acetyl-L-serine zwitterion ⇌ acetyl-CoA(4-) + L-serine  (intracellular)
   Genes: Hhal_1794 or MetaCyc_GI3I_1840_MONOMER
   KEGG R00586

7. L-serine hydro-lyase (adding homocysteine; L-cystathionine-forming), EC 4.2.1.22
   H2O + L-cystathionine dizwitterion ⇌ homocysteine zwitterion + L-serine  (intracellular)
   Genes: MetaCyc_GI3I_1737_MONOMER
   KEGG R01290

8. O4-succinyl-L-homoserine:hydrogen sulfide S-(3-amino-3-carboxypropyl)transferase, EC 2.5.1.-, 2.5.1.48, 4.2.99.9
   O-succinyl-L-homoserinate(1-) + hydrogen sulfide ⇌ homocysteine zwitterion + succinate(2-)  (intracellular)
   Genes: Hhal_1797
   KEGG R01288

9. 5-Methyltetrahydrofolate:L-homocysteine S-methyltransferase, EC 2.1.1.13, 2.1.1.14
   L-methionine zwitterion + (6S)-5,6,7,8-tetrahydrofolate ⇌ homocysteine zwitterion + 5-methyltetrahydrofolate(2-)  (intracellular)
   Genes: Hhal_2154 or MetaCyc_GI3I_2206_MONOMER
   KEGG R00946

10. S-Adenosyl-L-homocysteine hydrolase, EC 3.3.1.1
   S-adenosyl-L-homocysteine + H2O ⇌ homocysteine zwitterion + adenosine  (intracellular)
   Genes: Hhal_0050 or Hhal_1675 or MetaCyc_GI3I_52_MONOMER or MetaCyc_GI3I_1718_MONOMER
   KEGG R00192

11. O-acetyl-L-homoserine:hydrogen sulfide S-(3-amino-3-carboxypropyl)transferase, EC 2.5.1.49, 4.2.99.10, 4.2.99.8
   O-acetyl-L-homoserine zwitterion + hydrogen sulfide ⇌ homocysteine zwitterion + acetate  (intracellular)
   Genes: Hhal_2153 or MetaCyc_GI3I_2205_MONOMER
   KEGG R01287

12. O3-acetyl-L-serine:hydrogen-sulfide 2-amino-2-carboxyethyltransferase, EC 2.5.1.47, 2.5.1.49, 2.5.1.65, 4.2.99.8
   acetate + L-cysteine zwitterion ⇌ O-acetyl-L-serine zwitterion + hydrogen sulfide  (intracellular)
   Genes: Hhal_0556 or Hhal_1694 or MetaCyc_GI3I_1737_MONOMER or MetaCyc_GI3I_567_MONOMER
   KEGG R00897

13. O3-Acetyl-L-serine acetate-lyase (adding hydrogen sulfide), EC 2.5.1.47, 2.5.1.48
   H(+) + S-sulfo-L-cysteine + acetate ⇌ trioxidosulfanidosulfate(1-) + O-acetyl-L-serine zwitterion  (intracellular)
   Genes: MetaCyc_GI3I_1737_MONOMER or MetaCyc_GI3I_567_MONOMER
   KEGG R03132

14. 3-Mercaptopyruvate:cyanide sulfurtransferase, EC 2.8.1.2
   pyruvate + trioxidosulfanidosulfate(1-) ⇌ 3-mercaptopyruvate + HSO(3)(-)  (intracellular)
   Genes: Hhal_0224
   KEGG R03105

15. L-cysteine:2-oxoglutarate aminotransferase, EC 2.6.1.1
   2-oxoglutarate + L-cysteine zwitterion ⇌ 3-mercaptopyruvate + glutamate(1-)  (intracellular)
   Genes: Hhal_0543
   KEGG R00896

16. L-Cysteine:2-oxoglutarate aminotransferase, EC 2.6.1.1, 2.6.1.3
   2-oxoglutarate + L-cysteine zwitterion ⇌ 3-mercaptopyruvate + L-glutamate  (intracellular)
   Genes: Hhal_0543
   KEGG R00895

17. L-cysteate:2-oxoglutarate aminotransferase, EC 2.6.1.1
   2-oxoglutarate + L-cysteate(1-) ⇌ 3-sulfonatopyruvate(2-) + L-glutamate  (intracellular)
   Genes: Hhal_0543
   KEGG R02433

18. 3-sulfino-L-alanine:2-oxoglutarate aminotransferase, EC 2.6.1.-, 2.6.1.1
   2-oxoglutarate + 3-sulfino-L-alanine ⇌ 3-sulfinyl-pyruvate + L-glutamate  (intracellular)
   Genes: Hhal_0543
   KEGG R02619

19. O-acetyl-L-homoserine acetate-lyase (L-homocysteine forming), EC 2.5.1.49
   H(+) + thioredoxin + trioxidosulfanidosulfate(1-) + O-acetyl-L-homoserine zwitterion ⇌ homocysteine zwitterion + thioredoxin disulfide + acetate + HSO(3)(-)  (intracellular)
   Genes: Hhal_2153
   KEGG R02026

20. S-Adenosyl-L-methionine:L-homocysteine S-methyltransferase, EC 2.1.1.-, 2.1.1.10
   H(+) + S-adenosyl-L-homocysteine + L-methionine zwitterion ⇌ homocysteine zwitterion + S-adenosyl-L-methionine  (intracellular)
   Genes: Hhal_2154 or MetaCyc_GI3I_401_MONOMER
   KEGG R00650

21. S-adenosyl-L-methionine carboxy-lyase [(5-deoxy-5-adenosyl)(3-aminopropyl)methylsulfonium-forming], EC 4.1.1.50
   H(+) + S-adenosyl-L-methionine ⇌ CO(2) + S-adenosylmethioninaminium  (intracellular)
   Genes: Hhal_2078 or MetaCyc_GI3I_2128_MONOMER
   KEGG R00178

22. S-adenosylmethioninamine:putrescine 3-aminopropyltransferase, EC 2.5.1.16
   H(+) + spermidine(3+) + 5'-S-methyl-5'-thioadenosine ⇌ putrescine + S-adenosylmethioninaminium  (intracellular)
   Genes: Hhal_2411 or MetaCyc_GI3I_2465_MONOMER
   KEGG R01920

23. S-adenosylmethioninamine:spermidine 3-aminopropyltransferase, EC 2.5.1.16, 2.5.1.22
   H(+) + 5'-S-methyl-5'-thioadenosine + spermine(4+) ⇌ spermidine(3+) + S-adenosylmethioninaminium  (intracellular)
   Genes: Hhal_0951 or Hhal_2411 or MetaCyc_GI3I_983_MONOMER
   KEGG R02869

24. ATP:L-methionine S-adenosyltransferase, EC 2.5.1.6
   H2O + ATP + L-methionine zwitterion ⇌ diphosphate(3-) + S-adenosyl-L-methionine + phosphate  (intracellular)
   Genes: Hhal_0919 or Hhal_1676 or MetaCyc_GI3I_951_MONOMER or MetaCyc_GI3I_1719_MONOMER
   KEGG R00177

25. S-Adenosyl-L-methionine:DNA (cytosine-5-)-methyltransferase, EC 2.1.1.37
   H(+) + a DNA 5-methylcytosine + S-adenosyl-L-homocysteine ⇌ DNA-Cytosines + S-adenosyl-L-methionine  (intracellular)
   Genes: Hhal_0414 or MetaCyc_GI3I_422_MONOMER
   KEGG R04858

26. Trimethylaminoacetate:L-homosysteine S-methyltransferase, EC 2.1.1.5
   homocysteine zwitterion + betaine ⇌ N,N-dimethylglycine zwitterion + L-methionine zwitterion  (intracellular)
   Genes: Hhal_2154
   KEGG R02821

27. 5-Methyltetrahydropteroyltri-L-glutamate:L-homocysteine S-methyltransferase, EC 2.1.1.14
   homocysteine zwitterion + 5-methyltetrahydropteroyltri-L-glutamate(4-) ⇌ tetrahydropteroyltri-L-glutamate(4-) + L-methionine zwitterion  (intracellular)
   Genes: Hhal_2154
   KEGG R04405

28. L-cystathionine L-homocysteine-lyase (deaminating; pyruvate-forming), EC 4.4.1.8
   H2O + L-cystathionine dizwitterion ⇌ homocysteine zwitterion + NH4(+) + pyruvate  (intracellular)
   Genes: MetaCyc_GI3I_1843_MONOMER
   KEGG R01286

29. O-Succinyl-L-homoserine succinate-lyase (deaminating; 2-oxobutanoate-forming), EC 2.5.1.48, 4.2.99.9
   H(+) + H2O + O-succinyl-L-homoserinate(1-) ⇌ 2 H(+) + NH4(+) + 2-oxobutanoate + succinate(2-)  (intracellular)
   Genes: MetaCyc_GI3I_1843_MONOMER
   KEGG R00999

30. L-cystathionine cysteine-lyase (deaminating; 2-oxobutanoate-forming), EC 4.4.1.1
   H2O + L-cystathionine dizwitterion ⇌ NH4(+) + 2-oxobutanoate + L-cysteine zwitterion  (intracellular)
   Genes: MetaCyc_GI3I_1737_MONOMER
   KEGG R01001

31. O-Succinyl-L-homoserine succinate-lyase (adding cysteine), EC 2.5.1.48, 4.2.99.9
   H(+) + succinate(2-) + L-cystathionine dizwitterion ⇌ L-cysteine zwitterion + O-succinyl-L-homoserinate(1-)  (intracellular)
   Genes: MetaCyc_GI3I_1843_MONOMER
   KEGG R03260

32. 5-Methylthio-5-deoxy-D-ribose-1-phosphate ketol-isomerase, EC 5.3.1.23
   S-methyl-5-thio-alpha-D-ribose 1-phosphate(2-) ⇌ S-methyl-5-thio-D-ribulose 1-phosphate(2-)  (intracellular)
   Genes: Hhal_0573 or MetaCyc_GI3I_584_MONOMER
   KEGG R04420

33. S-methyl-5'-thioadenosine:phosphate S-methyl-5-thio-alpha-D-ribosyl-transferase, EC 2.4.2.28
   adenine + S-methyl-5-thio-alpha-D-ribose 1-phosphate(2-) ⇌ 5'-S-methyl-5'-thioadenosine + phosphate  (intracellular)
   Genes: Hhal_1259
   KEGG R01402

Genes: Hhal_1652, MetaCyc_GI3I_1695_MONOMER, Hhal_1808, MetaCyc_GI3I_1854_MONOMER, Hhal_0125, MetaCyc_GI3I_128_MONOMER, Hhal_1797, Hhal_0573, MetaCyc_GI3I_584_MONOMER, Hhal_1259, Hhal_2411, MetaCyc_GI3I_2465_MONOMER, Hhal_2078, MetaCyc_GI3I_2128_MONOMER, Hhal_2154, MetaCyc_GI3I_2206_MONOMER, Hhal_0919, Hhal_1676, MetaCyc_GI3I_951_MONOMER, MetaCyc_GI3I_1719_MONOMER, Hhal_0050, Hhal_1675, MetaCyc_GI3I_52_MONOMER, MetaCyc_GI3I_1718_MONOMER, Hhal_0414, MetaCyc_GI3I_422_MONOMER, Hhal_0556, Hhal_1694, MetaCyc_GI3I_1737_MONOMER, MetaCyc_GI3I_567_MONOMER, Hhal_1794, MetaCyc_GI3I_1840_MONOMER, Hhal_0543, Hhal_0224, Hhal_0949, MetaCyc_GI3I_981_MONOMER, Hhal_2153, MetaCyc_GI3I_2205_MONOMER, Hhal_0951, MetaCyc_GI3I_983_MONOMER, MetaCyc_GI3I_401_MONOMER, MetaCyc_GI3I_1843_MONOMER

Subsystem: Cysteine and methionine metabolism